Vitamin B6 metabolism in Veillonellaceae nov ERR2221308
Subsystem of AGORA2 Veillonellaceae nov ERR2221308, a genome-scale metabolic model of Veillonellaceae nov ERR2221308, version 2.01. It holds 7 reactions and 6 genes.

1. Erythrose 4-phosphate dehydrogenase (E4PD), EC 1.2.1.72
   D-Erythrose 4-phosphate + H2O + NAD+ ⇌ 4-Phospho-D-erythronate + 2 H+ + NADH  (cytosol)
   Genes: ERR2221308.contigs.RAST.CDS.2056

2. Pyridoxine biosynthesis glutamine amidotransferase (PLPS), EC 2.4.2.-
   Glyceraldehyde 3-phosphate + L-glutamine + D-ribulose 5-phosphate(2-) → L-glutamate + 3 H2O + H+ + phosphate + Pyridoxal 5-phosphate  (cytosol)
   Genes: ERR2221308.contigs.RAST.CDS.40 or ERR2221308.contigs.RAST.CDS.41

3. O-Phospho-4-hydroxy-L-threonine:2-oxoglutarate aminotransferase (OHPBAT), EC 2.6.1.52
   L-glutamate + 2-Oxo-3-hydroxy-4-phosphobutanoate ⇌ 2-Oxoglutarate + O-Phospho-4-hydroxy-L-threonine  (cytosol)
   Genes: ERR2221308.contigs.RAST.CDS.2220

4. 4-Hydroxy-L-threonine synthase (4HTHRS), EC 4.2.3.1
   H2O + O-Phospho-4-hydroxy-L-threonine → 4-Hydroxy-L-threonine + phosphate  (cytosol)
   Genes: ERR2221308.contigs.RAST.CDS.904

5. Pyridoxamine Kinase (PYDAMK), EC 2.7.1.35
   ATP + Pyridoxamine → ADP + H+ + Pyridoxamine 5-phosphate  (cytosol)
   Genes: ERR2221308.contigs.RAST.CDS.2321

6. Pyridoxal Kinase (PYDXK), EC 2.7.1.35
   ATP + Pyridoxal → ADP + H+ + Pyridoxal 5-phosphate  (cytosol)
   Genes: ERR2221308.contigs.RAST.CDS.2321

7. Pyridoxine Kinase (PYDXNK), EC 2.7.1.35
   ATP + Pyridoxine → ADP + H+ + Pyridoxine 5-phosphate  (cytosol)
   Genes: ERR2221308.contigs.RAST.CDS.2321